One subsystem of Recon 2.2 (macsbio/efmviz), a genome-scale metabolic model of an organism or community that the file does not name: 33 reactions and 6 genes.

- heparan sulfate proteoglycan -> protein-linked serine residue (glycosaminoglycan attachment site) + heparan sulfate, free chain in the lysosome. heparan sulfate proteoglycan protease, lysosome (endosome), no gene assigned. NOTES: Note that this reaction occurs in the endosome during endocytosis, but has been compartmentalized as lysosomal. NCD
- heparan sulfate, free chain -> heparan sulfate, degradation product 1 in the lysosome. N-acetylglucosamine-6-sulfatase, lysosomal (EC 3.1.6.14), encoded by HGNC:4422.
- heparan sulfate, degradation product 1 -> heparan sulfate, degradation product 2 in the lysosome. heparan-N-sulfatase, lysosomal (EC 3.10.1.1), encoded by HGNC:10818.
- acetyl-CoA(4-) [cytoplasm] + heparan sulfate, degradation product 2 [lysosome] -> heparan sulfate, degradation product 3 [lysosome]. heparan-glucosaminide N-acetyltransferase, lysosomal (EC 2.3.1.78), no gene assigned. NOTES: The proton is located in the lysosome since it comes from oxidation of the NH3+ group in glucosamine. This reaction assumes that the other proton liberated from glucosamine reduces coa in the cytosol. NCD
- heparan sulfate, degradation product 3 -> aldehydo-N-acetyl-D-glucosamine + heparan sulfate, degradation product 4 in the lysosome. alpha-N-acetylglucosaminidase, lysosomal (EC 3.2.1.50), encoded by HGNC:7632.
- heparan sulfate, degradation product 4 -> heparan sulfate, degradation product 5 + aldehydo-L-iduronate in the lysosome. alpha-L-iduronidase, lysosomal (EC 3.2.1.76), encoded by HGNC:5391.
- heparan sulfate, degradation product 5 -> heparan sulfate, degradation product 6 in the lysosome. N-acetylglucosamine-6-sulfatase, lysosomal (EC 3.1.6.14), encoded by HGNC:4422.
- heparan sulfate, degradation product 6 -> heparan sulfate, degradation product 7 in the lysosome. heparan-N-sulfatase, lysosomal (EC 3.10.1.1), encoded by HGNC:10818.
- acetyl-CoA(4-) [cytoplasm] + heparan sulfate, degradation product 7 [lysosome] -> heparan sulfate, degradation product 8 [lysosome]. heparan-glucosaminide N-acetyltransferase, lysosomal (EC 2.3.1.78), no gene assigned. NOTES: The proton is located in the lysosome since it comes from oxidation of the NH3+ group in glucosamine. This reaction assumes that the other proton liberated from glucosamine reduces coa in the cytosol. NCD
- heparan sulfate, degradation product 8 -> aldehydo-N-acetyl-D-glucosamine + heparan sulfate, degradation product 9 in the lysosome. alpha-N-acetylglucosaminidase, lysosomal (EC 3.2.1.50), encoded by HGNC:7632.
- heparan sulfate, degradation product 9 -> D-glucuronate + heparan sulfate, degradation product 10 in the lysosome. beta-glucuronidase, lysosomal (EC 3.2.1.31), encoded by HGNC:4696.
- heparan sulfate, degradation product 10 -> heparan sulfate, degradation product 11 in the lysosome. N-acetylglucosamine-3-sulfatase, lysosomal (EC 3.1.6.15), no gene assigned.
- heparan sulfate, degradation product 11 -> heparan sulfate, degradation product 12 in the lysosome. N-acetylglucosamine-6-sulfatase, lysosomal (EC 3.1.6.14), encoded by HGNC:4422.
- heparan sulfate, degradation product 12 -> heparan sulfate, degradation product 13 in the lysosome. heparan-N-sulfatase, lysosomal (EC 3.10.1.1), encoded by HGNC:10818.
- acetyl-CoA(4-) [cytoplasm] + heparan sulfate, degradation product 13 [lysosome] -> heparan sulfate, degradation product 14 [lysosome]. heparan-glucosaminide N-acetyltransferase, lysosomal (EC 2.3.1.78), no gene assigned. NOTES: The proton is located in the lysosome since it comes from oxidation of the NH3+ group in glucosamine. This reaction assumes that the other proton liberated from glucosamine reduces coa in the cytosol. NCD
- heparan sulfate, degradation product 14 -> aldehydo-N-acetyl-D-glucosamine + heparan sulfate, degradation product 15 in the lysosome. alpha-N-acetylglucosaminidase, lysosomal (EC 3.2.1.50), encoded by HGNC:7632.
- heparan sulfate, degradation product 15 -> heparan sulfate, degradation product 16 in the lysosome. iduronate-2-sulfatase, lysosomal (EC 3.1.6.13), encoded by HGNC:5389.
- heparan sulfate, degradation product 16 -> heparan sulfate, degradation product 17 + aldehydo-L-iduronate in the lysosome. alpha-L-iduronidase, lysosomal (EC 3.2.1.76), encoded by HGNC:5391.
- heparan sulfate, degradation product 17 -> heparan sulfate, degradation product 18 in the lysosome. N-acetylglucosamine-3-sulfatase, lysosomal (EC 3.1.6.15), no gene assigned.
- heparan sulfate, degradation product 18 -> heparan sulfate, degradation product 19 in the lysosome. heparan-N-sulfatase, lysosomal (EC 3.10.1.1), encoded by HGNC:10818.
- acetyl-CoA(4-) [cytoplasm] + heparan sulfate, degradation product 19 [lysosome] -> heparan sulfate, degradation product 20 [lysosome]. heparan-glucosaminide N-acetyltransferase, lysosomal (EC 2.3.1.78), no gene assigned. NOTES: The proton is located in the lysosome since it comes from oxidation of the NH3+ group in glucosamine. This reaction assumes that the other proton liberated from glucosamine reduces coa in the cytosol. NCD
- heparan sulfate, degradation product 20 -> aldehydo-N-acetyl-D-glucosamine + IdoA2S-beta-1,4-GlcNAc(3S)-alpha-1,4-GlcA-beta-1,3-Gal-beta-1,3-Gal-beta-1,4-Xylose in the lysosome. alpha-N-acetylglucosaminidase, lysosomal (EC 3.2.1.50), encoded by HGNC:7632.
- IdoA2S-beta-1,4-GlcNAc(3S)-alpha-1,4-GlcA-beta-1,3-Gal-beta-1,3-Gal-beta-1,4-Xylose -> IdoA-beta-1,4-GlcNAc(3S)-alpha-1,4-GlcA-beta-1,3-Gal-beta-1,3-Gal-beta-1,4-Xylose in the lysosome. iduronate-2-sulfatase, lysosomal (EC 3.1.6.13), encoded by HGNC:5389.
- IdoA-beta-1,4-GlcNAc(3S)-alpha-1,4-GlcA-beta-1,3-Gal-beta-1,3-Gal-beta-1,4-Xylose -> GlcNAc(3S)-alpha-1,4-GlcA-beta-1,3-Gal-beta-1,3-Gal-beta-1,4-Xylose + aldehydo-L-iduronate in the lysosome. alpha-L-iduronidase, lysosomal (EC 3.2.1.76), encoded by HGNC:5391.
- GlcNAc(3S)-alpha-1,4-GlcA-beta-1,3-Gal-beta-1,3-Gal-beta-1,4-Xylose -> GlcNAc-GlcA-(Gal)2-Xyl in the lysosome. N-acetylglucosamine-3-sulfatase, lysosomal (EC 3.1.6.15), no gene assigned.
- GlcNAc-GlcA-(Gal)2-Xyl -> aldehydo-N-acetyl-D-glucosamine + GlcA-beta-1,3-Gal-beta-1,3-Gal-beta-1,4-Xylose in the lysosome. alpha-N-acetylglucosaminidase, lysosomal (EC 3.2.1.50), encoded by HGNC:7632.
- GlcA-beta-1,3-Gal-beta-1,3-Gal-beta-1,4-Xylose -> 2 D-galactose + D-glucuronate + aldehydo-D-xylose in the lysosome. degradation of proteoglycan linkage region, lysosomal, no gene assigned.
- GlcNAc-GlcA-(Gal)2-Xyl -> GlcNAc(3S)-alpha-1,4-GlcA-beta-1,3-Gal-beta-1,3-Gal-beta-1,4-Xylose in the lysosome. N-acetylglucosamine-3-sulfatase, lysosomal (EC 3.1.6.15), no gene assigned.
- heparan sulfate, degradation product 18 -> heparan sulfate, degradation product 17 in the lysosome. N-acetylglucosamine-3-sulfatase, lysosomal (EC 3.1.6.15), no gene assigned.
- heparan sulfate, degradation product 12 -> heparan sulfate, degradation product 11 in the lysosome. N-acetylglucosamine-6-sulfatase, lysosomal (EC 3.1.6.14), encoded by HGNC:4422.
- heparan sulfate, degradation product 11 -> heparan sulfate, degradation product 10 in the lysosome. N-acetylglucosamine-3-sulfatase, lysosomal (EC 3.1.6.15), no gene assigned.
- heparan sulfate, degradation product 6 -> heparan sulfate, degradation product 5 in the lysosome. N-acetylglucosamine-6-sulfatase, lysosomal (EC 3.1.6.14), encoded by HGNC:4422.
- heparan sulfate, degradation product 1 -> heparan sulfate, free chain in the lysosome. N-acetylglucosamine-6-sulfatase, lysosomal (EC 3.1.6.14), encoded by HGNC:4422.

Subsystem: Heparan sulfate degradation